De Novo Triacylglycerol Biosynthesis TG(20:0/13:0/i-19:0) (SMP0105408, PW106449)

Organism: Rattus norvegicus
Category: Metabolite Pathway / Metabolic

Reactions:
1. NADH + Dihydroxyacetone phosphate + Hydrogen Ion => NAD + Glycerol 3-phosphate; enzyme: Glycerol-3-phosphate dehydrogenase [NAD(+)], cytoplasmic (Gpd1l)
2. Eicosanoyl-CoA + Glycerol 3-phosphate => Coenzyme A + LPA(20:0/0:0); enzyme: Glycerol-3-phosphate acyltransferase 2, mitochondrial (Gpat2)
3. Transport: LPA(20:0/0:0) [Mitochondrial Outer Membrane] => LPA(20:0/0:0) [Endoplasmic Reticulum Membrane]
4. LPA(20:0/0:0) + Tridecanoyl-CoA => Coenzyme A + PA(20:0/13:0); enzyme: 1-acylglycerol-3-phosphate O-acyltransferase 1
5. Water + PA(20:0/13:0) => Phosphate + DG(20:0/13:0/0:0); enzyme: Lipin 2
6. Isononadecanoyl-CoA + DG(20:0/13:0/0:0) => Coenzyme A + TG(20:0/13:0/i-19:0); enzyme: Diacylglycerol O-acyltransferase (Dgat1)

Linked pathways:
Glycolysis via Dihydroxyacetone phosphate

Proteins:
Glycerol-3-phosphate dehydrogenase [NAD(+)] (Gpd1l, D3ZAP9); Glycerol-3-phosphate acyltransferase 2, mitochondrial (Gpat2, D3ZI76); 1-acylglycerol-3-phosphate O-acyltransferase 1; Lipin 2; Diacylglycerol O-acyltransferase 1 (Dgat1, Q9ERM3)

Metabolites:
Coenzyme A; DG(20:0/13:0/0:0); Dihydroxyacetone phosphate; Eicosanoyl-CoA; Glycerol 3-phosphate; Hydrogen Ion; Isononadecanoyl-CoA; LPA(20:0/0:0); NAD; NADH; PA(20:0/13:0); Phosphate; TG(20:0/13:0/i-19:0); Tridecanoyl-CoA; Water

Description:
A triglyceride (TG, triacylglycerol, TAG, or triacylglyceride) is an ester derived from glycerol and three fatty acids. Triglycerides are the main constituents of body fat in humans and other animals, as well as vegetable fat. They are also present in the blood to enable the bidirectional transference of adipose fat and blood glucose from the liver, and are a major component of human skin oils (Wikipedia). De novo biosynthesis of triglycerides is also known as the phosphatidic acid pathway, and it is mainly associated with the liver and adipose tissue. All membrane-localized enzymes are coloured dark green in the image. First, dihydroxyacetone phosphate (or glycerone phosphate) from glycolysis is used by the cytosolic enzyme glycerol-3-phosphate dehydrogenase [NAD(+)] to synthesize sn-glycerol 3-phosphate. Second, the mitochondrial outer membrane enzyme glycerol-3-phosphate acyltransferase esterifies an acyl-group to the sn-1 position of sn-glycerol 3-phosphate to form 1-acyl-sn-glycerol 3-phosphate (lysophosphatidic acid or LPA). The next three steps are localized to the endoplasmic reticulum membrane. The enzyme 1-acyl-sn-glycerol-3-phosphate acyltransferase converts LPA into phosphatidic acid (1,2-diacyl-sn-glycerol 3-phosphate) by esterifying an acyl-group to the sn-2 position of the glycerol backbone. Next, magnesium-dependent phosphatidate phosphatase catalyzes the conversion of phosphatidic acid into diacylglycerol. Last, the enzyme diacylglycerol O-acyltransferase synthesizes triacylglycerol from diacylglycerol and a fatty acyl-CoA.

References:
PMID 15057822, PMID 22673903